A KEGG organism pathway
Organism: Oncorhynchus mykiss (rainbow trout) (Eukaryotes > Animals > Fishes > other Teleostei)
Genes are placed on KEGG's reference pathway by orthology. The organism may not use every step.

Reaction sequence 1:
1) ADP => dADP. dADP + Thioredoxin disulfide + H2O <=> Thioredoxin + ADP (R02017, EC 1.17.4.1). Catalysed by ribonucleoside-diphosphate reductase subunit M1: 110533741, 110537378; ribonucleoside-diphosphate reductase subunit M2: rrm2b (110487817), rrm2 (110522065), 110529451.
2) dADP <=> dATP. ATP + dADP <=> ADP + dATP (R01137, EC 2.7.4.6). Catalysed by nucleoside-diphosphate kinase: 100135963, nme4 (100301668), nme7 (100301725), ndkb (100305319), 110494618, nme2a (110498934), nme6 (110522647), nme3 (110537887), 110538120; adenylate/nucleoside-diphosphate kinase: ak9 (110522369).
3) New starting compound: GDP => dGDP. dGDP + Thioredoxin disulfide + H2O <=> GDP + Thioredoxin (R02019, EC 1.17.4.1). Catalysed by ribonucleoside-diphosphate reductase subunit M1: 110533741, 110537378; ribonucleoside-diphosphate reductase subunit M2: rrm2b, rrm2, 110529451.
4) dGDP <=> dGTP. ATP + dGDP <=> ADP + dGTP (R01857, EC 2.7.4.6). Catalysed by nucleoside-diphosphate kinase: 100135963, nme4, nme7, ndkb, 110494618, nme2a, nme6, nme3, 110538120; adenylate/nucleoside-diphosphate kinase: ak9.
5) New starting compound: CDP => dCDP. dCDP + Thioredoxin disulfide + H2O <=> Thioredoxin + CDP (R02024, EC 1.17.4.1). Catalysed by ribonucleoside-diphosphate reductase subunit M1: 110533741, 110537378; ribonucleoside-diphosphate reductase subunit M2: rrm2b, rrm2, 110529451.
6) dCDP <=> dCTP. ATP + dCDP <=> ADP + dCTP (R02326, EC 2.7.4.6). Catalysed by nucleoside-diphosphate kinase: 100135963, nme4, nme7, ndkb, 110494618, nme2a, nme6, nme3, 110538120; adenylate/nucleoside-diphosphate kinase: ak9.
7) New starting compound: UDP <=> dUDP. dUDP + Thioredoxin disulfide + H2O <=> Thioredoxin + UDP (R02018, EC 1.17.4.1). Catalysed by ribonucleoside-diphosphate reductase subunit M1: 110533741, 110537378; ribonucleoside-diphosphate reductase subunit M2: rrm2b, rrm2, 110529451.
8) dUDP <=> dUTP. ATP + dUDP <=> ADP + dUTP (R02331, EC 2.7.4.6). Catalysed by nucleoside-diphosphate kinase: 100135963, nme4, nme7, ndkb, 110494618, nme2a, nme6, nme3, 110538120; adenylate/nucleoside-diphosphate kinase: ak9.

Reaction sequence 2:
1) AMP => IMP. AMP + H2O <=> IMP + Ammonia (R00181, EC 3.5.4.6). Catalysed by AMP deaminase: 110491160, 110492254, 110494343, 110499075, 110506480, 110524028, 110526368, 110528095, 110532352, 110532811.
2) IMP => Inosine. IMP + H2O <=> Inosine + Orthophosphate (R01126, EC 3.1.3.5). Catalysed by 5'-nucleotidase: 110485755, nt5m (110491452), 110492911, 110493471, nt5c1aa (110496747), 110497997, 110505450, 110522547, 110522548, nt5c2l1 (110523681), nt5c2a (110527870), 110536356, 118964468; 5'-nucleotidase: 110498125, 110522099, 110529479.
3) From the substrate of step 1: AMP => Adenosine. AMP + H2O <=> Adenosine + Orthophosphate (R00183, EC 3.1.3.5). Catalysed by 5'-nucleotidase: 110485755, nt5m, 110492911, 110493471, nt5c1aa, 110497997, 110505450, 110522547, 110522548, nt5c2l1, nt5c2a, 110536356, 118964468; 5'-nucleotidase: 110498125, 110522099, 110529479.
4) Adenosine => Inosine. Adenosine + H2O <=> Inosine + Ammonia (R01560, EC 3.5.4.4). Catalysed by adenosine deaminase: 100136795, 110532631; purine-nucleoside/S-methyl-5'-thioadenosine phosphorylase / adenosine deaminase: lacc1 (110520369); adenosine deaminase CECR1: 110498230, ada2b (110500066).
5) Inosine <=> Hypoxanthine. Inosine + Orthophosphate <=> Hypoxanthine + alpha-D-Ribose 1-phosphate (R01863, EC 2.4.2.1). Catalysed by purine-nucleoside phosphorylase: pnp4b (110486604), pnp4a (110494149), 110495269, 110500424, 110506577, pnp6 (110520537), 110530769, 110531584; purine-nucleoside/S-methyl-5'-thioadenosine phosphorylase / adenosine deaminase: lacc1.
6) Hypoxanthine => Xanthine. Hypoxanthine + NAD+ + H2O <=> Xanthine + NADH + H+ (R01768, EC 1.17.1.4). Catalysed by xanthine dehydrogenase/oxidase: xdh (110498216). Alternatively: Hypoxanthine + Oxygen + H2O <=> Xanthine + Hydrogen peroxide (R01769, EC 1.17.3.2). Catalysed by xanthine dehydrogenase/oxidase: xdh.
7) Xanthine => Urate. Xanthine + NAD+ + H2O <=> Urate + NADH + H+ (R02103, EC 1.17.1.4). Catalysed by xanthine dehydrogenase/oxidase: xdh. Alternatively: Xanthine + H2O + Oxygen <=> Urate + Hydrogen peroxide (R02107, EC 1.17.3.2). Catalysed by xanthine dehydrogenase/oxidase: xdh.

Reaction sequence 3:
1) UDP <=> dUDP. Reaction R02018 (110533741, 110537378, rrm2b, rrm2, 110529451), as in step 7 of reaction sequence 1.
2) dUDP <=> dUTP. Reaction R02331 (100135963, nme4, nme7, ndkb, 110494618, nme2a, nme6, nme3, 110538120, ak9), as in step 8 of reaction sequence 1.
3) dUTP => dUMP. dUTP + H2O <=> dUMP + Diphosphate (R02100, EC 3.6.1.23). Catalysed by dUTP diphosphatase: 110506796, dut (110506799).
4) dUMP => dTMP. dUMP + 5,10-Methylenetetrahydrofolate <=> Dihydrofolate + dTMP (R02101, EC 2.1.1.45). Catalysed by thymidylate synthase: tyms (110489946).
5) dTMP => dTDP. ATP + dTMP <=> ADP + dTDP (R02094, EC 2.7.4.9). Catalysed by dTMP kinase: dtymk (110524874).
6) dTDP <=> dTTP. ATP + dTDP <=> ADP + dTTP (R02093, EC 2.7.4.6). Catalysed by nucleoside-diphosphate kinase: 100135963, nme4, nme7, ndkb, 110494618, nme2a, nme6, nme3, 110538120; adenylate/nucleoside-diphosphate kinase: ak9.

Reaction sequence 4:
1) IMP => N6-(1,2-Dicarboxyethyl)-AMP. GTP + IMP + L-Aspartate <=> GDP + Orthophosphate + N6-(1,2-Dicarboxyethyl)-AMP (R01135, EC 6.3.4.4). Catalysed by adenylosuccinate synthase: 110497967, adss2 (110499292), 110502989, 110505490, 110509981, 110522301, 110529686, 110533991.
2) N6-(1,2-Dicarboxyethyl)-AMP => AMP. N6-(1,2-Dicarboxyethyl)-AMP <=> Fumarate + AMP (R01083, EC 4.3.2.2). Catalysed by adenylosuccinate lyase: 110486126, 110538015.
3) AMP <=> ADP. ATP + AMP <=> 2 ADP (R00127, EC 2.7.4.3). Catalysed by adenylate kinase: 110489317, 110496156, ak7b (110497648), ak5 (110508258), 110509821, 110521798, 110523607, ak4 (110524727), ak8 (110526087), ak7a (110529318); adenylate kinase: ak6 (110536429); adenylate/nucleoside-diphosphate kinase: ak9. Alternatively: Nucleoside triphosphate + AMP <=> NDP + ADP (R00333, EC 2.7.4.10). Catalysed by nucleoside-triphosphate--adenylate kinase: 110523952, ak3 (110536977).
4) ADP <=> ATP. ATP + NDP <=> ADP + Nucleoside triphosphate (R00331, EC 2.7.4.6). Catalysed by nucleoside-diphosphate kinase: 100135963, nme4, nme7, ndkb, 110494618, nme2a, nme6, nme3, 110538120; adenylate/nucleoside-diphosphate kinase: ak9.

Reaction sequence 5:
1) IMP => Xanthosine 5'-phosphate. IMP + NAD+ + H2O <=> Xanthosine 5'-phosphate + NADH + H+ (R01130, EC 1.1.1.205). Catalysed by IMP dehydrogenase: impdh1b (110490583), 110492316, 110496199, 110499883, 110521614, impdh2 (110532085).
2) Xanthosine 5'-phosphate => GMP. ATP + Xanthosine 5'-phosphate + Ammonia <=> AMP + Diphosphate + GMP (R01230, EC 6.3.5.2). Catalysed by GMP synthase (glutamine-hydrolysing): 110503416, 110508038. Alternatively: ATP + Xanthosine 5'-phosphate + L-Glutamine + H2O <=> AMP + Diphosphate + GMP + L-Glutamate (R01231, EC 6.3.5.2). Catalysed by GMP synthase (glutamine-hydrolysing): 110503416, 110508038.
3) GMP <=> GDP. ATP + GMP <=> ADP + GDP (R00332, EC 2.7.4.8). Catalysed by guanylate kinase: 110508581, 110524046, 110535561, guk1a (118936258).
4) GDP <=> GTP. ATP + GDP <=> ADP + GTP (R00330, EC 2.7.4.6). Catalysed by nucleoside-diphosphate kinase: 100135963, nme4, nme7, ndkb, 110494618, nme2a, nme6, nme3, 110538120; adenylate/nucleoside-diphosphate kinase: ak9.

Reaction sequence 6:
1) UMP <=> UDP. ATP + UMP <=> ADP + UDP (R00158, EC 2.7.4.14). Catalysed by UMP-CMP kinase: cmpk1 (110530069); UMP-CMP kinase 2, mitochondrial: cmpk2 (110505317).
2) UDP <=> UTP. ATP + UDP <=> ADP + UTP (R00156, EC 2.7.4.6). Catalysed by nucleoside-diphosphate kinase: 100135963, nme4, nme7, ndkb, 110494618, nme2a, nme6, nme3, 110538120; adenylate/nucleoside-diphosphate kinase: ak9.
3) UTP => CTP. ATP + UTP + Ammonia <=> ADP + Orthophosphate + CTP (R00571, EC 6.3.4.2). Catalysed by CTP synthase: 110488169, 110496409, ctps1b (110519510). Alternatively: ATP + UTP + L-Glutamine + H2O <=> ADP + Orthophosphate + CTP + L-Glutamate (R00573, EC 6.3.4.2). Catalysed by CTP synthase: 110488169, 110496409, ctps1b.
4) CTP <=> CDP. ATP + CDP <=> ADP + CTP (R00570, EC 2.7.4.6). Catalysed by nucleoside-diphosphate kinase: 100135963, nme4, nme7, ndkb, 110494618, nme2a, nme6, nme3, 110538120; adenylate/nucleoside-diphosphate kinase: ak9.

Reaction sequence 7:
1) GMP => Guanosine. GMP + H2O <=> Guanosine + Orthophosphate (R01227, EC 3.1.3.5). Catalysed by 5'-nucleotidase: 110485755, nt5m, 110492911, 110493471, nt5c1aa, 110497997, 110505450, 110522547, 110522548, nt5c2l1, nt5c2a, 110536356, 118964468; 5'-nucleotidase: 110498125, 110522099, 110529479.
2) Guanosine <=> Guanine. Guanosine + Orthophosphate <=> Guanine + alpha-D-Ribose 1-phosphate (R02147, EC 2.4.2.1). Catalysed by purine-nucleoside phosphorylase: pnp4b, pnp4a, 110495269, 110500424, 110506577, pnp6, 110530769, 110531584; purine-nucleoside/S-methyl-5'-thioadenosine phosphorylase / adenosine deaminase: lacc1.
3) Guanine => Xanthine. Guanine + H2O <=> Xanthine + Ammonia (R01676, EC 3.5.4.3). Catalysed by guanine deaminase: 110525408, gda (110535802).
4) Xanthine => Urate. Reaction R02103 (xdh), as in step 7 of reaction sequence 2. Alternatively: Reaction R02107 (xdh), as in step 7 of reaction sequence 2.

Further reactions:
* ADP => AMP. ADP + H2O <=> AMP + Orthophosphate (R00122, EC 3.6.1.5). Catalysed by apyrase: 110485980, 110494099, 110512886, 110514391, entpd1 (110518781), entpd8 (110528323).
* Adenine <=> AMP. AMP + Diphosphate <=> Adenine + 5-Phospho-alpha-D-ribose 1-diphosphate (R00190, EC 2.4.2.7). Catalysed by adenine phosphoribosyltransferase: aprt (110506412), 110526938.
* Hypoxanthine => IMP. IMP + Diphosphate <=> Hypoxanthine + 5-Phospho-alpha-D-ribose 1-diphosphate (R01132, EC 2.4.2.8). Catalysed by hypoxanthine phosphoribosyltransferase: 110496739, hprt1 (110504699), 110522006.
* GDP => GMP. GDP + H2O <=> GMP + Orthophosphate (R00328, EC 3.6.1.5, 3.6.1.6). Catalysed by apyrase: 110485980, 110494099, 110512886, 110514391, entpd1, entpd8; ectonucleoside triphosphate diphosphohydrolase 5/6: 110497901, entpd6 (110502374), entpd5a (110505564), 110522461, 110529861, 110532586; soluble calcium-activated nucleotidase 1: 110485510, cant1b (110485511), cant1a (110487066), 110487067; ectonucleoside triphosphate diphosphohydrolase 4: 110525636, entpd4 (110536003).
* GMP => IMP. IMP + Ammonia + NADP+ <=> GMP + NADPH + H+ (R01134, EC 1.7.1.7). Catalysed by GMP reductase: gmpr (110496858), gmpr2 (110500483), 110505528, 110531624.
* Deoxyguanosine => dGMP. ATP + Deoxyguanosine <=> ADP + dGMP (R01967, EC 2.7.1.113). Catalysed by deoxycitidine/deoxyadenosine/deoxyguanosine kinase: dck (100305233), zgc:110540 (110533402); deoxyguanosine kinase: dguok (110536088).
* dGMP => Deoxyguanosine. dGMP + H2O <=> Deoxyguanosine + Orthophosphate (R01968, EC 3.1.3.5, 3.1.3.89). Catalysed by 5'-nucleotidase: 110485755, nt5m, 110492911, 110493471, nt5c1aa, 110497997, 110505450, 110522547, 110522548, nt5c2l1, nt5c2a, 110536356, 118964468; 5'-deoxynucleotidase: hddc2 (110522185); 5'-nucleotidase: 110498125, 110522099, 110529479.
* Deoxyguanosine <=> Guanine. Deoxyguanosine + Orthophosphate <=> Guanine + 2-Deoxy-D-ribose 1-phosphate (R01969, EC 2.4.2.1). Catalysed by purine-nucleoside phosphorylase: pnp4b, pnp4a, 110495269, 110500424, 110506577, pnp6, 110530769, 110531584.
* Guanine => GMP. GMP + Diphosphate <=> Guanine + 5-Phospho-alpha-D-ribose 1-diphosphate (R01229, EC 2.4.2.8). Catalysed by hypoxanthine phosphoribosyltransferase: 110496739, hprt1, 110522006.
* dGMP <=> dGDP. ATP + dGMP <=> ADP + dGDP (R02090, EC 2.7.4.8). Catalysed by guanylate kinase: 110508581, 110524046, 110535561, guk1a.
* CDP => CMP. CDP + H2O <=> CMP + Orthophosphate (R00514, EC 3.6.1.5). Catalysed by apyrase: 110485980, 110494099, 110512886, 110514391, entpd1, entpd8.
* UMP => Uridine. UMP + H2O <=> Uridine + Orthophosphate (R00963, EC 3.1.3.5). Catalysed by 5'-nucleotidase: 110485755, nt5m, 110492911, 110493471, nt5c1aa, 110497997, 110505450, 110522547, 110522548, nt5c2l1, nt5c2a, 110536356, 118964468; 5'-nucleotidase: 110498125, 110522099, 110529479.
* Uridine => UMP. ATP + Uridine <=> ADP + UMP (R00964, EC 2.7.1.48). Catalysed by uridine kinase: uckl1b (110492513), 110509503, 110521780, si:ch211-243j20.2 (110522263), uck1 (110523291), 110524694, uck2b (110530771), uckl1a (110532503).
* Uridine => UMP. GTP + Uridine <=> GDP + UMP (R00968, EC 2.7.1.48). Catalysed by uridine kinase: uckl1b, 110509503, 110521780, si:ch211-243j20.2, uck1, 110524694, uck2b, uckl1a.
* Uridine <=> Uracil. Uridine + Orthophosphate <=> Uracil + alpha-D-Ribose 1-phosphate (R01876, EC 2.4.2.3). Catalysed by uridine phosphorylase: 110501516, upp1 (110505617), 110520054.
* CMP => Cytidine. CMP + H2O <=> Cytidine + Orthophosphate (R00511, EC 3.1.3.5, 3.1.3.91). Catalysed by 5'-nucleotidase: 110485755, nt5m, 110492911, 110493471, nt5c1aa, 110497997, 110505450, 110522547, 110522548, nt5c2l1, nt5c2a, 110536356, 118964468; 5'-nucleotidase: 110498125, 110522099, 110529479; 7-methylguanosine nucleotidase: 110486248, 110486984, 110491663, 110503928, 110538178.
* Cytidine => CMP. ATP + Cytidine <=> ADP + CMP (R00513, EC 2.7.1.48). Catalysed by uridine kinase: uckl1b, 110509503, 110521780, si:ch211-243j20.2, uck1, 110524694, uck2b, uckl1a.
* CMP <=> CDP. ATP + CMP <=> ADP + CDP (R00512, EC 2.7.4.14). Catalysed by UMP-CMP kinase: cmpk1; UMP-CMP kinase 2, mitochondrial: cmpk2.
* Cytidine => CMP. GTP + Cytidine <=> GDP + CMP (R00517, EC 2.7.1.48). Catalysed by uridine kinase: uckl1b, 110509503, 110521780, si:ch211-243j20.2, uck1, 110524694, uck2b, uckl1a.
* Cytidine => Uridine. Cytidine + H2O <=> Uridine + Ammonia (R01878, EC 3.5.4.5). Catalysed by cytidine deaminase: 110492080, zgc:103586 (110500581), 110527709, cdaa (110533030).
* dCTP => dCMP. dCTP + H2O <=> dCMP + Diphosphate (R01668, EC 3.6.1.12). Catalysed by dCTP diphosphatase: dctpp1 (110497382), 110534510.
* dCMP => dUMP. dCMP + H2O <=> dUMP + Ammonia (R01663, EC 3.5.4.12). Catalysed by dCMP deaminase: 110497396, 110534481.
* dUMP => dUDP. ATP + dUMP <=> ADP + dUDP (R02098, EC 2.7.4.9). Catalysed by dTMP kinase: dtymk.
* dUMP => Deoxyuridine. dUMP + H2O <=> Deoxyuridine + Orthophosphate (R02102, EC 3.1.3.5, 3.1.3.89). Catalysed by 5'-nucleotidase: 110485755, nt5m, 110492911, 110493471, nt5c1aa, 110497997, 110505450, 110522547, 110522548, nt5c2l1, nt5c2a, 110536356, 118964468; 5'-deoxynucleotidase: hddc2; 5'-nucleotidase: 110498125, 110522099, 110529479.
* Deoxyuridine => dUMP. ATP + Deoxyuridine <=> ADP + dUMP (R02099, EC 2.7.1.21). Catalysed by thymidine kinase: tk1 (100301667), tk2 (110506346), 110526280, 118940028.
* dCMP => Deoxycytidine. dCMP + H2O <=> Deoxycytidine + Orthophosphate (R01664, EC 3.1.3.5, 3.1.3.89). Catalysed by 5'-nucleotidase: 110485755, nt5m, 110492911, 110493471, nt5c1aa, 110497997, 110505450, 110522547, 110522548, nt5c2l1, nt5c2a, 110536356, 118964468; 5'-deoxynucleotidase: hddc2; 5'-nucleotidase: 110498125, 110522099, 110529479.
* Deoxycytidine => dCMP. ATP + Deoxycytidine <=> ADP + dCMP (R01666, EC 2.7.1.74). Catalysed by deoxycitidine/deoxyadenosine/deoxyguanosine kinase: dck, zgc:110540.
* dCMP <=> dCDP. ATP + dCMP <=> ADP + dCDP (R01665, EC 2.7.4.14). Catalysed by UMP-CMP kinase: cmpk1; UMP-CMP kinase 2, mitochondrial: cmpk2.
* Deoxycytidine => Deoxyuridine. Deoxycytidine + H2O <=> Deoxyuridine + Ammonia (R02485, EC 3.5.4.5). Catalysed by cytidine deaminase: 110492080, zgc:103586, 110527709, cdaa.
* dTMP => Thymidine. dTMP + H2O <=> Thymidine + Orthophosphate (R01569, EC 3.1.3.5, 3.1.3.89). Catalysed by 5'-nucleotidase: 110485755, nt5m, 110492911, 110493471, nt5c1aa, 110497997, 110505450, 110522547, 110522548, nt5c2l1, nt5c2a, 110536356, 118964468; 5'-deoxynucleotidase: hddc2; 5'-nucleotidase: 110498125, 110522099, 110529479.
* Thymidine => dTMP. ATP + Thymidine <=> ADP + dTMP (R01567, EC 2.7.1.21). Catalysed by thymidine kinase: tk1, tk2, 110526280, 118940028.
* Thymidine <=> Thymine. Thymidine + Orthophosphate <=> Thymine + 2-Deoxy-D-ribose 1-phosphate (R01570, EC 2.4.2.4). Catalysed by thymidine phosphorylase: tymp (110499793), 110516855, 118938844, 118942878.
* dTDP => dTMP. dTDP + H2O <=> dTMP + Orthophosphate (R02092, EC 3.6.1.5). Catalysed by apyrase: 110485980, 110494099, 110512886, 110514391, entpd1, entpd8.
* dTTP => dTDP. dTTP + H2O <=> dTDP + Orthophosphate (R02095, EC 3.6.1.5). Catalysed by apyrase: 110485980, 110494099, 110512886, 110514391, entpd1, entpd8.
* dTTP => dTMP. dTTP + H2O <=> dTMP + Diphosphate (R11323, EC 3.6.1.9, 3.6.1.-). Catalysed by ectonucleotide pyrophosphatase/phosphodiesterase family member 1/3: 110496257, 110522031, enpp1 (110529418); putative bifunctional nucleoside triphosphate pyrophosphatase / methyltransferase: asmtl (110519966).
* Adenosine <=> AMP. ATP + Adenosine <=> ADP + AMP (R00185, EC 2.7.1.20). Catalysed by adenosine kinase: adkb (110502807), adka (110525737).
* Adenosine <=> Adenine. Adenosine + Orthophosphate <=> Adenine + alpha-D-Ribose 1-phosphate (R01561, EC 2.4.2.1). Catalysed by purine-nucleoside phosphorylase: pnp4b, pnp4a, 110495269, 110500424, 110506577, pnp6, 110530769, 110531584; purine-nucleoside/S-methyl-5'-thioadenosine phosphorylase / adenosine deaminase: lacc1.
* Xanthine => Xanthosine 5'-phosphate. Xanthosine 5'-phosphate + Diphosphate <=> Xanthine + 5-Phospho-alpha-D-ribose 1-diphosphate (R02142, EC 2.4.2.8). Catalysed by hypoxanthine phosphoribosyltransferase: 110496739, hprt1, 110522006.
* Xanthosine 5'-phosphate => Xanthosine. Xanthosine 5'-phosphate + H2O <=> Xanthosine + Orthophosphate (R02719, EC 3.1.3.5). Catalysed by 5'-nucleotidase: 110485755, nt5m, 110492911, 110493471, nt5c1aa, 110497997, 110505450, 110522547, 110522548, nt5c2l1, nt5c2a, 110536356, 118964468; 5'-nucleotidase: 110498125, 110522099, 110529479.
* Xanthosine <=> Xanthine. Xanthosine + Orthophosphate <=> Xanthine + alpha-D-Ribose 1-phosphate (R02297, EC 2.4.2.1). Catalysed by purine-nucleoside phosphorylase: pnp4b, pnp4a, 110495269, 110500424, 110506577, pnp6, 110530769, 110531584.
* ATP => ADP. ATP + H2O <=> ADP + Orthophosphate (R00086, EC 3.6.1.15, 3.6.1.5, 3.6.1.-). Catalysed by adenosinetriphosphatase: 110509849, 110523635, 110535858; apyrase: 110485980, 110494099, 110512886, 110514391, entpd1, entpd8; nucleoside-triphosphatase: ntpcr (110491231).
* ATP => AMP. ATP + H2O <=> AMP + Diphosphate (R00087, EC 3.6.1.9). Catalysed by ectonucleotide pyrophosphatase/phosphodiesterase family member 1/3: 110496257, 110522031, enpp1.
* GTP => GDP. GTP + H2O <=> GDP + Orthophosphate (R00335, EC 3.6.1.5). Catalysed by apyrase: 110485980, 110494099, 110512886, 110514391, entpd1, entpd8.
* GTP => GMP. GTP + H2O <=> GMP + Diphosphate (R00426, EC 3.6.1.9). Catalysed by ectonucleotide pyrophosphatase/phosphodiesterase family member 1/3: 110496257, 110522031, enpp1.
* UTP => UDP. UTP + H2O <=> UDP + Orthophosphate (R00159, EC 3.6.1.5). Catalysed by apyrase: 110485980, 110494099, 110512886, 110514391, entpd1, entpd8.
* UTP => UMP. UTP + H2O <=> UMP + Diphosphate (R00662, EC 3.6.1.9, 3.6.1.-). Catalysed by ectonucleotide pyrophosphatase/phosphodiesterase family member 1/3: 110496257, 110522031, enpp1; putative bifunctional nucleoside triphosphate pyrophosphatase / methyltransferase: asmtl.
* CTP => CMP. CTP + H2O <=> CMP + Diphosphate (R00515, EC 3.6.1.9, 3.6.1.-). Catalysed by ectonucleotide pyrophosphatase/phosphodiesterase family member 1/3: 110496257, 110522031, enpp1; putative bifunctional nucleoside triphosphate pyrophosphatase / methyltransferase: asmtl.
* CTP => CDP. CTP + H2O <=> CDP + Orthophosphate (R00569, EC 3.6.1.5). Catalysed by apyrase: 110485980, 110494099, 110512886, 110514391, entpd1, entpd8.
* XTP => Xanthosine 5'-phosphate. XTP + H2O <=> Xanthosine 5'-phosphate + Diphosphate (R02720, EC 3.6.1.66). Catalysed by XTP/dITP diphosphohydrolase: itpa (100301718).
* dIDP <=> dITP. ATP + dIDP <=> ADP + dITP (R03530, EC 2.7.4.6). Catalysed by nucleoside-diphosphate kinase: 100135963, nme4, nme7, ndkb, 110494618, nme2a, nme6, nme3, 110538120; adenylate/nucleoside-diphosphate kinase: ak9.
* dITP => 2'-Deoxyinosine 5'-phosphate. dITP + H2O <=> 2'-Deoxyinosine 5'-phosphate + Diphosphate (R03531, EC 3.6.1.66). Catalysed by XTP/dITP diphosphohydrolase: itpa.
* 2'-Deoxyinosine 5'-phosphate => Deoxyinosine. 2'-Deoxyinosine 5'-phosphate + H2O <=> Deoxyinosine + Orthophosphate (R12958, EC 3.1.3.5, 3.1.3.89). Catalysed by 5'-nucleotidase: 110485755, nt5m, 110492911, 110493471, nt5c1aa, 110497997, 110505450, 110522547, 110522548, nt5c2l1, nt5c2a, 110536356, 118964468; 5'-deoxynucleotidase: hddc2; 5'-nucleotidase: 110498125, 110522099, 110529479.
* Deoxyinosine <=> Hypoxanthine. Deoxyinosine + Orthophosphate <=> Hypoxanthine + 2-Deoxy-D-ribose 1-phosphate (R02748, EC 2.4.2.1). Catalysed by purine-nucleoside phosphorylase: pnp4b, pnp4a, 110495269, 110500424, 110506577, pnp6, 110530769, 110531584.
* dIDP => 2'-Deoxyinosine 5'-phosphate. dIDP + H2O <=> 2'-Deoxyinosine 5'-phosphate + Orthophosphate (R10235, EC 3.6.1.64). Catalysed by U8 snoRNA-decapping enzyme: zgc:103759 (110501384).
* ITP => IDP. ITP + H2O <=> IDP + Orthophosphate (R00719, EC 3.6.1.5). Catalysed by apyrase: 110485980, 110494099, 110512886, 110514391, entpd1, entpd8.
* IDP <=> ITP. ATP + IDP <=> ADP + ITP (R00722, EC 2.7.4.6). Catalysed by nucleoside-diphosphate kinase: 100135963, nme4, nme7, ndkb, 110494618, nme2a, nme6, nme3, 110538120; adenylate/nucleoside-diphosphate kinase: ak9.
* IDP => IMP. IDP + H2O <=> IMP + Orthophosphate (R00961, EC 3.6.1.5, 3.6.1.6, 3.6.1.64). Catalysed by apyrase: 110485980, 110494099, 110512886, 110514391, entpd1, entpd8; ectonucleoside triphosphate diphosphohydrolase 5/6: 110497901, entpd6, entpd5a, 110522461, 110529861, 110532586; soluble calcium-activated nucleotidase 1: 110485510, cant1b, cant1a, 110487067; ectonucleoside triphosphate diphosphohydrolase 4: 110525636, entpd4; U8 snoRNA-decapping enzyme: zgc:103759.
* dAMP <=> dADP. ATP + dAMP <=> ADP + dADP (R01547, EC 2.7.4.3). Catalysed by adenylate kinase: 110489317, 110496156, ak7b, ak5, 110509821, 110521798, 110523607, ak4, ak8, ak7a; adenylate kinase: ak6; adenylate/nucleoside-diphosphate kinase: ak9.
* dAMP => Deoxyadenosine. dAMP + H2O <=> Deoxyadenosine + Orthophosphate (R02088, EC 3.1.3.5, 3.1.3.89). Catalysed by 5'-nucleotidase: 110485755, nt5m, 110492911, 110493471, nt5c1aa, 110497997, 110505450, 110522547, 110522548, nt5c2l1, nt5c2a, 110536356, 118964468; 5'-deoxynucleotidase: hddc2; 5'-nucleotidase: 110498125, 110522099, 110529479.
* Deoxyadenosine => dAMP. ATP + Deoxyadenosine <=> ADP + dAMP (R02089, EC 2.7.1.76). Catalysed by deoxycitidine/deoxyadenosine/deoxyguanosine kinase: dck, zgc:110540.
* Deoxyadenosine => Deoxyinosine. Deoxyadenosine + H2O <=> Deoxyinosine + Ammonia (R02556, EC 3.5.4.4). Catalysed by adenosine deaminase: 100136795, 110532631; adenosine deaminase CECR1: 110498230, ada2b.
* Deoxyadenosine <=> Adenine. Deoxyadenosine + Orthophosphate <=> Adenine + 2-Deoxy-D-ribose 1-phosphate (R02557, EC 2.4.2.1). Catalysed by purine-nucleoside phosphorylase: pnp4b, pnp4a, 110495269, 110500424, 110506577, pnp6, 110530769, 110531584.

Name of this pathway: Nucleotide metabolism - Oncorhynchus mykiss (rainbow trout)
KEGG pathway omy01232
Class: Pathway map

Modules complete in this genome:
* Adenine ribonucleotide biosynthesis, IMP => ADP,ATP (M00049)
* Guanine ribonucleotide biosynthesis, IMP => GDP,GTP (M00050)
* Pyrimidine ribonucleotide biosynthesis, UMP => UDP/UTP,CDP/CTP (M00052)
* Deoxyribonucleotide biosynthesis, ADP/GDP/CDP/UDP => dATP/dGTP/dCTP/dUTP (M00053)
* Pyrimidine deoxyribonucleotide biosynthesis, UDP => dTTP (M00938)
* Guanine ribonucleotide degradation, GMP => Urate (M00959)
* Adenine ribonucleotide degradation, AMP => Urate (M00958)
